Thiamine metabolism in Streptococcus mutans TCI 239
Subsystem of AGORA2 Streptococcus mutans TCI 239, a genome-scale metabolic model of Streptococcus mutans TCI 239, version 2.01. It holds 5 reactions and 9 genes.

- H2O + thiamine(1+) triphosphate(4-) → H+ + phosphate + Thiamine diphosphate in the cytosol. Thiamine-Triphosphatase (EC 3.6.1.28), encoded by WP_002265591.1.
- ATP + L-cysteine + 1-deoxy-D-xylulose 5-phosphate + L-tyrosine → 4-Hydroxy-benzyl alcohol + 4-Methyl-5-(2-phosphoethyl)-thiazole + L-alanine + AMP + CO2 + H2O + H+ + Diphosphate in the cytosol. thiazole phosphate synthesis, encoded by unknown genes and (I6L88_RS04155 [WP_002262287.1] or KAK_RS0104710 or I6L88_RS07735 [WP_002271229.1]) and unknown genes.
- ATP + Thiamin → AMP + H+ + Thiamine diphosphate in the cytosol. Thiamin Pyrophosphokinase (Ec 2.7.6.2), encoded by KAK_RS0101495.
- H2O + Thiamin → 4-Amino-5-hydroxymethyl-2-methylpyrimidine + 4-Methyl-5-(2-hydroxyethyl)-thiazole + H+ in the cytosol. thiaminase (EC 3.5.99.2), encoded by KAK_RS0102815 or nagB [WP_002261905.1].
- ATP + Thiamin monophosphate → ADP + Thiamine diphosphate in the cytosol. thiamine-phosphate kinase (EC 2.7.4.16), encoded by KAK_RS0104195 or WP_002263657.1.

Genes: WP_002265591.1, I6L88_RS04155, KAK_RS0104710, I6L88_RS07735, KAK_RS0101495, KAK_RS0102815, nagB, KAK_RS0104195, WP_002263657.1